One subsystem of Generated by homology with MetaCyc database (JunGeng/Microbiota-D3), a genome-scale metabolic model of Pseudocoprococcus catus: 4 reactions and 4 genes.

1. 3-dehydroquinate dehydratase, EC 4.2.1.10
   3-dehydroquinate <=> 3-dehydroshikimate + H2O  (system)
   Genes: WP_015515055.1
   Rhea 21099; KEGG R03084

2. shikimate dehydrogenase, EC 1.1.1.282
   NAD(P)+ + shikimate => 3-dehydroshikimate + NADH-P-OR-NOP + H+  (system)
   Genes: WP_015514584.1
   Rhea 17744; KEGG R06847

3. 5-enolpyruvoylshikimate-3-phosphate synthase;3-phosphoshikimate 1-carboxyvinyltransferase, EC 2.5.1.19
   phosphoenolpyruvate + shikimate 3-phosphate <=> 5-enolpyruvoyl-shikimate 3-phosphate + phosphate  (system)
   Genes: WP_117527643.1
   Rhea 21259; KEGG R03460

4. chorismate synthase, EC 4.2.3.5
   5-enolpyruvoyl-shikimate 3-phosphate => chorismate + phosphate  (system)
   Genes: WP_117528163.1
   Rhea 21021; KEGG R01714

Subsystem: chorismate biosynthesis from 3-dehydroquinate